One subsystem of mitocore_updated_15_04 (prashantbajpai/metabolic-model-of-mitochondria), a genome-scale metabolic model of Homo sapiens: 325 reactions and 21 genes (part 1 of 2).
The model file names no subsystems; reactions are grouped by the subsystem or pathway that their identifiers have in BiGG, VMH, KEGG or MetaCyc, so a group may be only a fragment of its pathway.

1. 4ABUTtm 4-aminobutanoate (GABA) mitochondrial transport
   4-Aminobutanoate [cytosol] <-> 4-Aminobutanoate [mitochondrion]
   Genes: unknown gene

2. ACALDtm Acetaldehyde diffusion into mitochondrion
   Acetaldehyde [mitochondrion] <-> Acetaldehyde [cytosol]
   Genes: N/A

3. ASNtm Unknown amino acid carrier - L-Asparagine
   L-Asparagine [cytosol] -> L-Asparagine [mitochondrion]
   Genes: unknown gene

4. r1437 Unknown amino acid carrier - L-Cysteine
   L-Cysteine [cytosol] -> L-Cysteine [mitochondrion]
   Genes: unknown gene

5. GLNtm Unknown amino acid carrier - L-Glutamine
   L-Glutamine [cytosol] -> L-Glutamine [mitochondrion]
   Genes: unknown gene

6. PROtm Unknown amino acid carrier - L-Proline
   L-Proline [cytosol] -> L-Proline [mitochondrion]
   Genes: unknown gene Closed in the default model.

7. Facilitated Diffusion
   L-Glutamate [mitochondrion] + L-Proline [cytosol] <-> L-Glutamate [cytosol] + L-Proline [mitochondrion]

8. Aspartate-Glutamate Mitochondrial Shuttle
   L-Aspartate [mitochondrion] + L-Glutamate [cytosol] + H [cytosol] -> L-Aspartate [cytosol] + L-Glutamate [mitochondrion] + H [mitochondrion]

9. Cysteinesulfinate-Aspartate Mitochondrial Shuttle
   3-Sulfino-L-alanine [mitochondrion] + L-Aspartate [cytosol] <-> 3-Sulfino-L-alanine [cytosol] + L-Aspartate [mitochondrion]

10. L-Glutamate Reversible Transport via Proton Symport, Mitochondrial
   L-Glutamate [cytosol] + H [cytosol] <-> L-Glutamate [mitochondrion] + H [mitochondrion]

11. HMR 3864
   3-Sulfino-L-alanine [mitochondrion] + L-Glutamate [cytosol] + H [cytosol] -> 3-Sulfino-L-alanine [cytosol] + L-Glutamate [mitochondrion] + H [mitochondrion]

12. r1078 Unknown amino acid carrier - L-Tyrosine
   L-Tyrosine [cytosol] -> L-Tyrosine [mitochondrion]
   Genes: unknown gene

13. GLYtm Unknown amino acid carrier - Glycine
   Glycine [cytosol] <-> Glycine [mitochondrion]
   Genes: unknown gene

14. LEUt5m Unknown amino acid carrier - L-Leucine
   L-Leucine [cytosol] <-> L-Leucine [mitochondrion]
   Genes: unknown gene

15. VALt5m Unknown amino acid carrier - L-Valine
   L-Valine [cytosol] <-> L-Valine [mitochondrion]
   Genes: unknown gene

16. r1435 Unknown amino acid carrier - L-Serine
   L-Serine [cytosol] -> L-Serine [mitochondrion]
   Genes: unknown gene

17. BALAtmr Beta-alanine reversible mitochondrial transport (diffusion)
   beta-Alanine [cytosol] <-> beta-Alanine [mitochondrion]
   Genes: unknown gene

18. CO2tm CO2 transport (diffusion), mitochondrial
   CO2 [cytosol] <-> CO2 [mitochondrion]

19. H2Otm H2O transport, mitochondrial
   H2O [cytosol] <-> H2O [mitochondrion]

20. O2tm O2 transport (diffusion)
   Oxygen [cytosol] <-> Oxygen [mitochondrion]

21. GLYCtm glycerol transport
   Glycerol [cytosol] <-> Glycerol [mitochondrion]

22. CYANtm Cyanide transport via diffusion
   Cyanide ion [cytosol] <-> Cyanide ion [mitochondrion]

23. r0941 Bicarbonate diffusion
   HCO3- [cytosol] <-> HCO3- [mitochondrion]

24. PCFLOPm phosphatidylcholine flippase
   ATP [cytosol] + H2O [cytosol] + Phosphatidylcholine [cytosol] -> ADP [cytosol] + H [cytosol] + Phosphatidylcholine [mitochondrion] + Orthophosphate [cytosol]
   Genes: (ATP8A1 or ATP8B2 or ATP8B1 or ATP8B4 or ATP9A or ATP9B or ATP10A or ATP10D or ATP11A or ATP11B or ATP11C) and (CDC50A or CDC50B)

25. PSFLIPm phosphatidylserine flippase
   ATP [cytosol] + H2O [cytosol] + Phosphatidylserine [cytosol] -> ADP [cytosol] + H [cytosol] + Orthophosphate [cytosol] + Phosphatidylserine [mitochondrion]
   Genes: (ATP8A1 or ATP8B2 or ATP8B1 or ATP8B4 or ATP9A or ATP9B or ATP10A or ATP10D or ATP11A or ATP11B or ATP11C) and (CDC50A or CDC50B)

26. PEFLIPm phosphatidylethanolamine flippase
   ATP [cytosol] + H2O [cytosol] + Phosphatidylethanolamine [cytosol] -> ADP [cytosol] + H [cytosol] + Phosphatidylethanolamine [mitochondrion] + Orthophosphate [cytosol]
   Genes: (ATP8A1 or ATP8B2 or ATP8B1 or ATP8B4 or ATP9A or ATP9B or ATP10A or ATP10D or ATP11A or ATP11B or ATP11C) and (CDC50A or CDC50B)

27. Phosphatidylethanolamine Scramblase
   Phosphatidylethanolamine [cytosol] <-> Phosphatidylethanolamine [mitochondrion]

28. 10-Formyltetrahydrofolate Mitochondrial Transport via Diffusion
   10-Formyltetrahydrofolate [cytosol] <-> 10-Formyltetrahydrofolate [mitochondrion]

29. 25-Hydroxyvitamin D2 Transport in Mitochondria
   25-Hydroxyvitamin D2 [cytosol] -> 25-Hydroxyvitamin D2 [mitochondrion]

30. 3-Methyl-2-Oxobutanoate Mitochondrial Transport via Proton Symport
   3-Methyl-2-oxobutanoate [cytosol] + H [cytosol] -> 3-Methyl-2-oxobutanoic acid [mitochondrion] + H [mitochondrion]

31. 3-Methyl-2-Oxopentanoate Mitochondrial Transport via Proton Symport
   (S)-3-Methyl-2-oxopentanoate [cytosol] + H [cytosol] -> (S)-3-Methyl-2-oxopentanoic acid [mitochondrion] + H [mitochondrion]

32. 4-Methyl-2-Oxopentanoate Mitochondrial Transport via Proton Symport
   4-Methyl-2-oxopentanoate [cytosol] + H [cytosol] -> 4-Methyl-2-oxopentanoate [mitochondrion] + H [mitochondrion]

33. 5-Glutamyl-Thf Transport, M Mitochondrial
   Pentaglutamyl folate (THF) [mitochondrion] -> Pentaglutamyl folate (THF) [cytosol]

34. 6-Glutamyl-Thf Transport, M Mitochondrial
   Hexaglutamyl folate (THF) [mitochondrion] -> Hexaglutamyl folate (THF) [cytosol]

35. 7-Glutamyl-Thf Transport, M Mitochondrial
   Heptaglutamyl folate (THF) [mitochondrion] -> Heptaglutamyl folate (THF) [cytosol]

36. Aminoacetone Transport, Mitochondrial
   Aminoacetone [mitochondrion] -> Aminoacetone [cytosol]

37. Acetoacetate Mitochondrial Transport via H+ Symport
   Acetoacetate [cytosol] + H [cytosol] <-> Acetoacetate [mitochondrion] + H [mitochondrion]

38. Acetone Mitochondrial Transport via Proton Symport
   Acetone [cytosol] + H [cytosol] <-> Acetone [mitochondrion] + H [mitochondrion]

39. O-Acetylcarnintine Transport into Mitochondria via Diffusion
   O Acetylcarnitine C9H17NO4 [cytosol] -> O Acetylcarnitine C9H17NO4 [mitochondrion]

40. Acetate Mitochondrial Transport via Proton Symport
   Acetate [cytosol] + H [cytosol] <-> Acetate [mitochondrion] + H [mitochondrion]

41. Adenosine Faciliated Transport in Mitochondria
   Adenosine [cytosol] <-> Adenosine [mitochondrion]

42. S-Adenosyl-L-Methionine Reversible Transport, Mitochondrial
   S-Adenosyl-L-homocysteine [mitochondrion] + S-Adenosyl-L-methionine [cytosol] <-> S-Adenosyl-L-homocysteine [cytosol] + S-Adenosyl-L-methionine [mitochondrion]

43. ADP/ATP Transporter, Mitochondrial, EC 2.7.4.6
   ADP [cytosol] + ATP [mitochondrion] -> ADP [mitochondrion] + ATP [cytosol]

44. (R)-3-Hydroxybutanoate Mitochondrial Transport via H+ Symport
   (R)-3-Hydroxybutanoate [cytosol] + H [cytosol] <-> (R)-3-Hydroxybutanoate [mitochondrion] + H [mitochondrion]

45. Biotin Reversible Transport via Proton Symport, Mitochondria
   Biotin [cytosol] + H [cytosol] <-> Biotin [mitochondrion] + H [mitochondrion]

46. Butyrate Mitochondrial Transport via Proton Symport, Reversible
   Butanoic acid [cytosol] + H [cytosol] <-> Butanoic acid [mitochondrion] + H [mitochondrion]

47. Intracellular Transport
   CDP diacylglycerol (homo sapiens) [cytosol] <-> CDP-diacylglycerol [mitochondrion]

48. Choline Transport via Diffusion (Cytosol to Mitochondria)
   Choline [cytosol] <-> Choline [mitochondrion]

49. Cholesterol Intracellular Transport
   Chsterol c [cytosol] <-> Chsterol c [mitochondrion]

50. Cytidine Faciliated Transport in Mitochondria
   Cytidine [cytosol] <-> Cytidine [mitochondrion]

51. Deoyguanosine Transport in Mitochondria
   Deoxyguanosine [cytosol] <-> Deoxyguanosine [mitochondrion]

52. Dihydrofolate Reversible Mitochondrial Transport
   Dihydrofolate [cytosol] <-> Dihydrofolate [mitochondrion]

53. D-Lactate Transport, Mitochondrial
   H [cytosol] + D-Lactate [cytosol] <-> H [mitochondrion] + (R)-Lactate [mitochondrion]

54. Transport of Dimethylglycine via Diffusion, Mitochondrial
   N,N-Dimethylglycine [cytosol] <-> N,N-Dimethylglycine [mitochondrion]

55. Transport of dATP via ADP Antiport
   ADP [mitochondrion] + DATP C10H12N5O12P3 [cytosol] -> ADP [cytosol] + DATP C10H12N5O12P3 [mitochondrion]

56. Transport of dATP via ATP Antiport
   ATP [mitochondrion] + DATP C10H12N5O12P3 [cytosol] -> ATP [cytosol] + DATP C10H12N5O12P3 [mitochondrion]

57. Transport of dUTP via ADP Antiport
   ADP [mitochondrion] + DUTP C9H11N2O14P3 [cytosol] -> ADP [cytosol] + DUTP C9H11N2O14P3 [mitochondrion]

58. Transport of dUTP via ATP Antiport
   ATP [mitochondrion] + DUTP C9H11N2O14P3 [cytosol] -> ATP [cytosol] + DUTP C9H11N2O14P3 [mitochondrion]

59. Transport of dTTP via ATP Antiport
   ATP [mitochondrion] + DTTP C10H13N2O14P3 [cytosol] -> ATP [cytosol] + DTTP C10H13N2O14P3 [mitochondrion]

60. Transport of dTTP via ADP Antiport
   ADP [mitochondrion] + DTTP C10H13N2O14P3 [cytosol] -> ADP [cytosol] + DTTP C10H13N2O14P3 [mitochondrion]

61. Transport of dCTP via ADP Antiport
   ADP [mitochondrion] + DCTP C9H12N3O13P3 [cytosol] -> ADP [cytosol] + DCTP C9H12N3O13P3 [mitochondrion]

62. Transport of dCTP via ATP Antiport
   ATP [mitochondrion] + DCTP C9H12N3O13P3 [cytosol] -> ATP [cytosol] + DCTP C9H12N3O13P3 [mitochondrion]

63. Transport of dGTP via ATP Antiport
   ATP [mitochondrion] + DGTP C10H12N5O13P3 [cytosol] -> ATP [cytosol] + DGTP C10H12N5O13P3 [mitochondrion]

64. Transport of dGTP via ADP Antiport
   ADP [mitochondrion] + DGTP C10H12N5O13P3 [cytosol] -> ADP [cytosol] + DGTP C10H12N5O13P3 [mitochondrion]

65. Formaldehyde Transport via Diffusion, Mitochondrial
   Formaldehyde [mitochondrion] <-> Formaldehyde [cytosol]

66. Fumarate:Sulfite Antiport, Mitochondrial
   Fumarate [cytosol] + Sulfite [mitochondrion] <-> Fumarate [mitochondrion] + Sulfite [cytosol]

67. Fumarate:Sulfate Antiport, Mitochondrial
   Fumarate [cytosol] + Sulfate [mitochondrion] <-> Fumarate [mitochondrion] + Sulfate [cytosol]

68. Fumarate Transport, Mitochondrial
   Fumarate [cytosol] + Orthophosphate [mitochondrion] <-> Fumarate [mitochondrion] + Orthophosphate [cytosol]

69. Fumarate:Thiosulfate Antiport, Mitochondrial
   Fumarate [cytosol] + Thiosulfate [mitochondrion] <-> Fumarate [mitochondrion] + Thiosulfate [cytosol]

70. Mitochondrial Carrier (Mc) Tcdb:2.A.29.2.2
   Fumarate [cytosol] + (S)-Malate [mitochondrion] <-> Fumarate [mitochondrion] + (S)-Malate [cytosol]

71. AKGMALtm Malate - Oxoglutarate (OGC) Antiporter
   2-Oxoglutarate [mitochondrion] + (S)-Malate [cytosol] <-> 2-Oxoglutarate [cytosol] + (S)-Malate [mitochondrion]
   Genes: SLC25A11

72. Mitochondrial Carrier (Mc) Tcdb:2.A.29.2.2
   2-Oxoglutarate [cytosol] + Succinate [mitochondrion] <-> 2-Oxoglutarate [mitochondrion] + Succinate [cytosol]

73. Mitochondrial Carrier (Mc) Tcdb:2.A.29.7.2
   Cis-aconitate(3-); (1Z)-prop-1-ene-1,2,3-tricarboxylat [mitochondrion] + 2-Oxoglutarate [cytosol] <-> Cis-aconitate(3-); (1Z)-prop-1-ene-1,2,3-tricarboxylat [cytosol] + 2-Oxoglutarate [mitochondrion]

74. Mitochondrial Carrier (Mc) Tcdb:2.A.29.7.2
   Cis-aconitate(3-); (1Z)-prop-1-ene-1,2,3-tricarboxylat [cytosol] + Citrate [mitochondrion] <-> Cis-aconitate(3-); (1Z)-prop-1-ene-1,2,3-tricarboxylat [mitochondrion] + Citrate [cytosol]

75. Mitochondrial Carrier (Mc) Tcdb:2.A.29.7.2
   Cis-aconitate(3-); (1Z)-prop-1-ene-1,2,3-tricarboxylat [cytosol] + Isocitrate [mitochondrion] <-> Cis-aconitate(3-); (1Z)-prop-1-ene-1,2,3-tricarboxylat [mitochondrion] + Isocitrate [cytosol]

76. Mitochondrial Carrier (Mc) Tcdb:2.A.29.7.2
   Cis-aconitate(3-); (1Z)-prop-1-ene-1,2,3-tricarboxylat [mitochondrion] + Succinate [cytosol] <-> Cis-aconitate(3-); (1Z)-prop-1-ene-1,2,3-tricarboxylat [cytosol] + Succinate [mitochondrion]

77. Mitochondrial Carrier (Mc) Tcdb:2.A.29.7.2
   Cis-aconitate(3-); (1Z)-prop-1-ene-1,2,3-tricarboxylat [mitochondrion] + (S)-Malate [cytosol] <-> Cis-aconitate(3-); (1Z)-prop-1-ene-1,2,3-tricarboxylat [cytosol] + (S)-Malate [mitochondrion]

78. Mitochondrial Carrier (Mc) Tcdb:2.A.29.7.2
   Cis-aconitate(3-); (1Z)-prop-1-ene-1,2,3-tricarboxylat [mitochondrion] + Oxalate [cytosol] <-> Cis-aconitate(3-); (1Z)-prop-1-ene-1,2,3-tricarboxylat [cytosol] + Oxalate [mitochondrion]

79. Mitochondrial Carrier (Mc) Tcdb:2.A.29.7.2
   Cis-aconitate(3-); (1Z)-prop-1-ene-1,2,3-tricarboxylat [cytosol] + 2-Oxoglutarate [mitochondrion] + H [cytosol] -> Cis-aconitate(3-); (1Z)-prop-1-ene-1,2,3-tricarboxylat [mitochondrion] + 2-Oxoglutarate [cytosol] + H [mitochondrion]

80. Mitochondrial Carrier (Mc) Tcdb:2.A.29.7.2
   Cis-aconitate(3-); (1Z)-prop-1-ene-1,2,3-tricarboxylat [mitochondrion] + Phosphoenolpyruvate [cytosol] -> Cis-aconitate(3-); (1Z)-prop-1-ene-1,2,3-tricarboxylat [cytosol] + Phosphoenolpyruvate [mitochondrion]

81. Mitochondrial Carrier (Mc) Tcdb:2.A.29.7.2
   Cis-aconitate(3-); (1Z)-prop-1-ene-1,2,3-tricarboxylat [cytosol] + H [cytosol] + Succinate [mitochondrion] -> Cis-aconitate(3-); (1Z)-prop-1-ene-1,2,3-tricarboxylat [mitochondrion] + H [mitochondrion] + Succinate [cytosol]

82. r0830 Dicarboxylate carrier (DIC) - antiport succinate for sulfite
   Sulfite [mitochondrion] + Succinate [cytosol] <-> Sulfite [cytosol] + Succinate [mitochondrion]
   Genes: SLC25A10

83. MALSO3tm Dicarboxylate carrier (DIC) - antiport malate for sulfite
   (S)-Malate [cytosol] + Sulfite [mitochondrion] <-> (S)-Malate [mitochondrion] + Sulfite [cytosol]
   Genes: SLC25A10

84. MALtm Dicarboxylate carrier (DIC) - antiport malate for phosphate
   (S)-Malate [cytosol] + Orthophosphate [mitochondrion] <-> (S)-Malate [mitochondrion] + Orthophosphate [cytosol]
   Genes: SLC25A10

85. MALTSULtm Dicarboxylate carrier (DIC) - antiport malate for thiosulfate
   (S)-Malate [cytosol] + Thiosulfate [mitochondrion] <-> (S)-Malate [mitochondrion] + Thiosulfate [cytosol]
   Genes: SLC25A10

86. MALSO4tm Dicarboxylate carrier (DIC) - antiport malate for sulfate
   (S)-Malate [cytosol] + Sulfate [mitochondrion] <-> (S)-Malate [mitochondrion] + Sulfate [cytosol]
   Genes: SLC25A10

87. Citrate Transport, Mitochondrial
   Citrate [cytosol] + (S)-Malate [mitochondrion] <-> Citrate [mitochondrion] + (S)-Malate [cytosol]

88. CITtbm Citrate Carrier (CIC) - Citrate for PEP
   Proton Motive Force [mitochondrion] + Citrate [mitochondrion] + H [mitochondrion] + Phosphoenolpyruvate [cytosol] <-> Proton Motive Force [cytosol] + Citrate [cytosol] + H [cytosol] + Phosphoenolpyruvate [mitochondrion]
   Genes: SLC25A1

89. r1155 2-oxobutanoate transport into mitochondrion
   2-Oxobutanoate [cytosol] + 0.18 Proton Motive Force [cytosol] + H [cytosol] -> 2-Oxobutanoate [mitochondrion] + 0.18 Proton Motive Force [mitochondrion] + H [mitochondrion]
   Genes: unknown gene

90. Tcdb:2.A.1.13.5 Tcdb:2.A.1.13.1
   2-Oxobutanoate [mitochondrion] + H [cytosol] -> 2-Oxobutanoate [cytosol] + H [mitochondrion]

91. PHEMEtm Heme transport out of mitochondrion
   1.64 Proton Motive Force [cytosol] + ATP [mitochondrion] + Heme [mitochondrion] <-> 1.64 Proton Motive Force [mitochondrion] + ADP [mitochondrion] + H [mitochondrion] + Heme [cytosol] + Orthophosphate [mitochondrion]
   Genes: unknown gene

92. GLYC3Ptm Glycerol 3-phosphate transport - diffusion
   1.64 Proton Motive Force [mitochondrion] + sn-Glycerol 3-phosphate [cytosol] -> 1.64 Proton Motive Force [cytosol] + sn-Glycerol 3-phosphate [mitochondrion]

93. PYRt2m Pyruvate Carrier - pyruvate transport via proton symport
   0.18 Proton Motive Force [cytosol] + H [cytosol] + Pyruvate [cytosol] <-> 0.18 Proton Motive Force [mitochondrion] + H [mitochondrion] + Pyruvate [mitochondrion]
   Genes: MPC1 and MPC2

94. FE2tm MitoFerrin carrier
   1.64 Proton Motive Force [cytosol] + Fe2 [cytosol] -> 1.64 Proton Motive Force [mitochondrion] + Fe2 [mitochondrion]
   Genes: SLC25A37 or SLC25A28

95. Mitochondrial Carrier (Mc) Tcdb:2.A.29.7.2
   Citrate [cytosol] + Succinate [mitochondrion] <-> Citrate [mitochondrion] + Succinate [cytosol]

96. Mitochondrial Carrier (Mc) Tcdb:2.A.29.7.2
   Citrate [mitochondrion] + Oxalate [cytosol] <-> Citrate [cytosol] + Oxalate [mitochondrion]

97. Mitochondrial Carrier (Mc) Tcdb:2.A.29.7.2
   2-Oxoglutarate [mitochondrion] + Citrate [cytosol] + H [cytosol] -> 2-Oxoglutarate [cytosol] + Citrate [mitochondrion] + H [mitochondrion]

98. Mitochondrial Carrier (Mc) Tcdb:2.A.29.2.7
   2-Oxoglutarate [cytosol] + Orthophosphate [mitochondrion] -> 2-Oxoglutarate [mitochondrion] + Orthophosphate [cytosol]

99. Mitochondrial Carrier (Mc) Tcdb:2.A.29.7.2
   2-Oxoglutarate [mitochondrion] + H [cytosol] + Isocitrate [cytosol] -> 2-Oxoglutarate [cytosol] + H [mitochondrion] + Isocitrate [mitochondrion]

100. Mitochondrial Carrier (Mc) Tcdb:2.A.29.2.1
   2-Oxoglutarate [mitochondrion] + Glutathione [cytosol] <-> 2-Oxoglutarate [cytosol] + Glutathione [mitochondrion]

101. Mitochondrial Carrier (Mc) Tcdb:2.A.29.2.7
   Glutathione [cytosol] + Orthophosphate [mitochondrion] <-> Glutathione [mitochondrion] + Orthophosphate [cytosol]

102. Mitochondrial Carrier (Mc) Tcdb:2.A.29.7.2
   Isocitrate [mitochondrion] + Succinate [cytosol] <-> Isocitrate [cytosol] + Succinate [mitochondrion]

103. Mitochondrial Carrier (Mc) Tcdb:2.A.29.7.2
   Isocitrate [mitochondrion] + Oxalate [cytosol] <-> Isocitrate [cytosol] + Oxalate [mitochondrion]

104. Mitochondrial Carrier (Mc) Tcdb:2.A.29.7.2
   H [cytosol] + Isocitrate [cytosol] + Succinate [mitochondrion] -> H [mitochondrion] + Isocitrate [mitochondrion] + Succinate [cytosol]

105. Mitochondrial Carrier (Mc) Tcdb:2.A.29.7.2
   Isocitrate [mitochondrion] + Phosphoenolpyruvate [cytosol] -> Isocitrate [cytosol] + Phosphoenolpyruvate [mitochondrion]

106. Mitochondrial Carrier (Mc) Tcdb:2.A.29.7.2
   H [cytosol] + Isocitrate [cytosol] + (S)-Malate [mitochondrion] -> H [mitochondrion] + Isocitrate [mitochondrion] + (S)-Malate [cytosol]

107. Mitochondrial Carrier (Mc) Tcdb:2.A.29.7.2
   H [cytosol] + Isocitrate [cytosol] + Oxalate [mitochondrion] -> H [mitochondrion] + Isocitrate [mitochondrion] + Oxalate [cytosol]

108. Mitochondrial Carrier (Mc) Tcdb:2.A.29.2.7
   Oxalate [cytosol] + Orthophosphate [mitochondrion] <-> Oxalate [mitochondrion] + Orthophosphate [cytosol]

109. Mitochondrial Carrier (Mc) Tcdb:2.A.29.7.2
   Citrate [cytosol] + H [cytosol] + Oxalate [mitochondrion] -> Citrate [mitochondrion] + H [mitochondrion] + Oxalate [cytosol]

110. Citratetransporter,mitochondrial
   Citrate [mitochondrion] -> Citrate [cytosol]

111. Mitochondrial Carrier (Mc) Tcdb:2.A.29.7.2
   Citrate [cytosol] + H [cytosol] + Succinate [mitochondrion] -> Citrate [mitochondrion] + H [mitochondrion] + Succinate [cytosol]

112. r0829 Dicarboxylate carrier (DIC) - antiport succinate for sulfate
   Sulfate [mitochondrion] + Succinate [cytosol] <-> Sulfate [cytosol] + Succinate [mitochondrion]
   Genes: SLC25A10

113. Mitochondrial Carrier (Mc) Tcdb:2.A.29.2.2
   Malonate; propanedioate [cytosol] + Sulfate [mitochondrion] <-> Malonate; propanedioate [mitochondrion] + Sulfate [cytosol]

114. Mitochondrial Carrier (Mc) Tcdb:2.A.29.2.2
   Malonate; propanedioate [cytosol] + Orthophosphate [mitochondrion] <-> Malonate; propanedioate [mitochondrion] + Orthophosphate [cytosol]

115. Mitochondrial Carrier (Mc) Tcdb:2.A.29.2.2
   Malonate; propanedioate [cytosol] + Sulfite [mitochondrion] <-> Malonate; propanedioate [mitochondrion] + Sulfite [cytosol]

116. HMR 4964
   Citrate [cytosol] + H [cytosol] + (S)-Malate [mitochondrion] -> Citrate [mitochondrion] + H [mitochondrion] + (S)-Malate [cytosol]

117. Mitochondrial Carrier (Mc) Tcdb:2.A.29.7.2
   Cis-aconitate(3-); (1Z)-prop-1-ene-1,2,3-tricarboxylat [cytosol] + H [cytosol] + Oxalate [mitochondrion] -> Cis-aconitate(3-); (1Z)-prop-1-ene-1,2,3-tricarboxylat [mitochondrion] + H [mitochondrion] + Oxalate [cytosol]

118. Mitochondrial Carrier (Mc) Tcdb:2.A.29.7.2
   Cis-aconitate(3-); (1Z)-prop-1-ene-1,2,3-tricarboxylat [cytosol] + H [cytosol] + (S)-Malate [mitochondrion] -> Cis-aconitate(3-); (1Z)-prop-1-ene-1,2,3-tricarboxylat [mitochondrion] + H [mitochondrion] + (S)-Malate [cytosol]

119. Glyoxylate Transport, Mitochondrial
   Glyoxylate [cytosol] <-> Glyoxylate [mitochondrion]

120. Glycine Betaine Transport via Diffusion (Mitochondria to Cytosol)
   Glycine betaine [mitochondrion] <-> Glycine betaine [cytosol]

121. Hydrogen Peroxide Mitochondrial Transport
   Hydrogen peroxide [cytosol] -> Hydrogen peroxide [mitochondrion]

122. Hydroxymethylglutaryl Coenzyme A Reversible Mitochondrial Transport
   Hydroxymethylglutaryl CoA C27H39N7O20P3S [cytosol] <-> (S)-3-Hydroxy-3-methylglutaryl-CoA [mitochondrion]

123. Transport of L-Lactate via Diffusion, Mitochondrial
   (S)-Lactate [cytosol] -> L-Lactate [mitochondrion] Closed in the default model.

124. Transport of L-Lactate, Mitochondrial
   H [cytosol] + (S)-Lactate [cytosol] -> H [mitochondrion] + L-Lactate [mitochondrion] Closed in the default model.

125. N-Acetyl-L-Aspartate Transport (Mitochondria to Cytosol)
   N-Acetyl-L-aspartate [mitochondrion] -> N-Acetyl-L-aspartate [cytosol]

126. Transport of peroxide Anion via Diffusion, Mitochondrial
   Superoxide anion [cytosol] <-> O2.- [mitochondrion]

127. Octanoyl Coenzyme A Transport, Diffusion
   Octanoyl-CoA (n-C8:0CoA) [cytosol] -> Octanoyl-CoA [mitochondrion]

128. Propionate Transport, Diffusion
   Propanoate [cytosol] -> Propanoate [mitochondrion]

129. Transport of Sarcosine, Mitochondrial
   Sarcosine C3H7NO2 [cytosol] -> Sarcosine C3H7NO2 [mitochondrion]

130. Thiocyanate Transport via Diffusion, Mitochondrial
   Thiocyanate [mitochondrion] -> Thiocyanate [cytosol]

131. 5, 6, 7, 8-Tetrahydrofolate Transport, Diffusion, Mitochondrial
   Tetrahydrofolate [cytosol] <-> Tetrahydrofolate [mitochondrion]

132. Thiamine Monophosphate Transport, Mitochondrial
   H2O [mitochondrion] + Thiamin monophosphate [cytosol] <-> H2O [cytosol] + Thiamin monophosphate [mitochondrion]

133. Thiamine Diphosphate Transport in via Anion Antiport, Mitochondria
   2 H2O [mitochondrion] + Thiamine diphosphate [cytosol] -> 2 H2O [cytosol] + Thiamine diphosphate [mitochondrion]

134. Thiamine Transport in via Proton Symport, Mitochondrial
   H [cytosol] + Thiamin [cytosol] -> H [mitochondrion] + Thiamin [mitochondrion]

135. Thymd Transport
   Thymidine C10H14N2O5 [cytosol] <-> Thymidine C10H14N2O5 [mitochondrion]

136. Lipid, Flip-Flop Intracellular Transport
   3alpha,7alpha-Dihydroxy-5beta-cholestane [cytosol] <-> 3alpha,7alpha-Dihydroxy-5beta-cholestane [mitochondrion]

137. Lipid, Flip-Flop Intracellular Transport
   3alpha,7alpha,12alpha-Trihydroxy-5beta-cholestane [cytosol] <-> 3alpha,7alpha,12alpha-Trihydroxy-5beta-cholestane [mitochondrion]

138. Mitochondrial Carrier (Mc) Tcdb:2.A.29.21.1
   GDP [mitochondrion] + GTP [cytosol] <-> GDP [cytosol] + GTP [mitochondrion]

139. Active Transport
   Putrescine [mitochondrion] <-> Putrescine [cytosol]

140. Postulated Transport Reaction
   Thymine C5H6N2O2 [cytosol] -> Thymine C5H6N2O2 [mitochondrion]

141. Postulated Transport Reaction
   3-Phospho-D-glycerate [mitochondrion] -> 3-Phospho-D-glycerate [cytosol]

142. Facilitated Diffusion
   DGMP C10H12N5O7P [mitochondrion] -> DGMP C10H12N5O7P [cytosol]

143. Facilitated Diffusion
   Folate [cytosol] -> Folate [mitochondrion]

144. Facilitated Diffusion
   5,6-Dihydrothymine [mitochondrion] -> 5,6-Dihydrothymine [cytosol]

145. Postulated Transport Reaction
   3alpha,7alpha,26-Trihydroxy-5beta-cholestane [mitochondrion] <-> 3alpha,7alpha,26-Trihydroxy-5beta-cholestane [cytosol]

146. Facilitated Diffusion
   DTMP C10H13N2O8P [cytosol] <-> DTMP C10H13N2O8P [mitochondrion]

147. Transport Reaction
   H [cytosol] + L-Phenylalanine [mitochondrion] -> H [mitochondrion] + L-Phenylalanine [cytosol]

148. Postulated Transport Reaction
   Octadecenoyl-CoA (n-C18:1CoA) [cytosol] <-> Octadecenoyl-CoA (n-C18:1CoA) [mitochondrion]

149. Postulated Transport Reaction
   Hexadecenoyl-CoA (n-C16:1CoA) [cytosol] <-> Hexadecenoyl-CoA (n-C16:1CoA) [mitochondrion]

150. Major Facilitator (Mfs) Tcdb:2.A.1.4.7
   sn-Glycerol 3-phosphate [cytosol] + Orthophosphate [mitochondrion] -> sn-Glycerol 3-phosphate [mitochondrion] + Orthophosphate [cytosol]

151. Postulated Transport Reaction
   L-2-Aminoadipate 6-semialdehyde [cytosol] + L-2-Aminoadipate [mitochondrion] <-> L-2-Aminoadipate 6-semialdehyde [mitochondrion] + L-2-Aminoadipate [cytosol]

152. Transport of Bytyrylcarnitine into Mitochondrial Matrix
   Butyryl carnitine [cytosol] <-> Butyryl carnitine [mitochondrion]

153. Transport of 3Aib_D into Mitochondria
   D-3-Amino-isobutanoate [cytosol] <-> D-3-Amino-isobutanoate [mitochondrion]

154. Glutamate Semi-Aldehyde Transport, Mitochondrial
   L-Glutamate 5-semialdehyde [mitochondrion] <-> L-Glutamate 5-semialdehyde [cytosol]

155. Diphopshate Transporter, Mitochondrial
   Diphosphate [cytosol] <-> Diphosphate [mitochondrion]

156. Transport of Ubiquinol into Cytosol
   Ubiquinol [mitochondrion] <-> Ubiquinol-10 [cytosol]

157. Transport of Ubiquinone into Mitochondria
   Ubiquinone-10 [cytosol] <-> Ubiquinone [mitochondrion]

158. Transport of N-Acetylmethionine, Intracellular
   N-Acetylmethionine [cytosol] <-> N-Acetylmethionine [mitochondrion]

159. Transport of Prostaglandin A2, Intracellular
   Prostaglandin A2 [mitochondrion] <-> Prostaglandin A2 [cytosol]

160. Transport of 26-Hydroxycholesterol, Intracellular
   27-Hydroxycholesterol [mitochondrion] <-> 27-Hydroxycholesterol [cytosol]

161. Transport of Phosphatidate, Mitochondrial
   Phosphatidic acid (homo sapiens) [cytosol] <-> Phosphatidate [mitochondrion]

162. Transport of 5,10-Methylenetetrahydrofolate, Mitochondrial
   5,10-Methylenetetrahydrofolate [cytosol] <-> 5,10-Methylenetetrahydrofolate [mitochondrion]

Subsystem: Transport, Mitochondrial